Nitrogen cycle - Elizabethkingia sp. M8
KEGG pathway eliz01310
Organism: Elizabethkingia sp. M8 (Prokaryotes > Bacteria > Bacteroidota > Elizabethkingia)
Genes are placed on KEGG's reference pathway by orthology. The organism may not use every step.
Class: Pathway map

This map is essentially the same as map00910 Nitrogen metabolism, but an emphasis here is how chemical compounds are transformed as a biogeochemical cycle and how different microorganisms are involved in specific transformation processes represented by KEGG module M numbers. They include: nitrogen fixation of converting atmospheric nitrogen to ammonia by diazotrophs, such as Rhizobium and Klebsiella, nitrification or oxidation of ammonia to nitrite and nitrate by denitrifying bacteria, such as Nitrosospira, denitrification or reduction of nitrate ultimately to molecular nitrogen by denitrifying bacteria, such as Pseudomonas, dissimilatory nitrate reduction from nitrate to ammonia by many bacteria including Enterobacteria, and annamox or anaerobic ammonium oxidation for conversion of nitrite and ammonium ion directly to molecular nitrogen by certain Planctomycetota. In the nitrogen cycle, eukaryotes are involved only in the energy-consuming assimilatory nitrate reduction. More details of organism groups responsible for each transformation step can be viewed from Taxonomy mapping.

## Reactions
  Nitric oxide => Nitrous oxide. 2 Nitric oxide + 2 Ferrocytochrome c + 2 H+ <=> Nitrous oxide + 2 Ferricytochrome c + H2O (R00294, EC 1.7.2.5). Catalysed by nitric oxide reductase subunit B: JCR23_04670.
